glycogen biosynthesis I (from ADP-D-Glucose) in an organism or community that the file does not name
Subsystem of MAG9 (Sahak212/metabolic_models), a genome-scale metabolic model of an organism or community that the file does not name. It holds 10 reactions and 4 genes.

- ATP + Glucose-1-phosphate <-> PPi + ADPglucose in the cytosol. ATP:alpha-D-glucose-1-phosphate adenylyltransferase (EC 2.7.7.27), no gene assigned. KEGG R00948; MetaNetX MNXR100243.
- ADPglucose + glycogen(n-1) -> ADP + Glycogen in the cytosol. glycogen synthase (ADPGlc) (EC 2.4.1.21), encoded by contig_201_pilon_pilon_715926_717350.
- Amylose <-> Glycogen in the cytosol. 1,4-alpha-glucan branching enzyme (EC 2.4.1.18), encoded by contig_201_pilon_pilon_331457_329898.
- Glucose-1-phosphate <-> D-glucose-6-phosphate in the cytosol. alpha-D-Glucose 1-phosphate 1,6-phosphomutase (EC 5.4.2.2, 2.7.5.1), encoded by contig_64_pilon_pilon_408192_409526. KEGG R08639; MetaNetX MNXR102548.
- Ribose 1-phosphate <-> ribose-5-phosphate in the cytosol. D-Ribose 1,5-phosphomutase (EC 5.4.2.7, 2.7.5.6), encoded by contig_201_pilon_pilon_936444_935341 or contig_64_pilon_pilon_408192_409526. MetaNetX MNXR106810.
- alpha-D-Hexose 1-phosphate <-> alpha-D-Hexose 6-phosphate in the cytosol. alpha-D-Hexose 1-phosphate 1,6-phosphomutase (EC 5.4.2.2, 2.7.5.1), encoded by contig_64_pilon_pilon_408192_409526. KEGG R03319; MetaNetX MNXR108091.
- branching glycogen -> Glycogen in the cytosol. 1,4-alpha-glucan branching enzyme (glycogen -> bglycogen) (EC 2.4.1.18), encoded by contig_201_pilon_pilon_331457_329898.
- Glucose-1-phosphate <-> beta-D-Glucose 6-phosphate in the cytosol. alpha-D-glucose 1,6-phosphomutase (EC 5.4.2.2, 2.7.5.1), encoded by contig_64_pilon_pilon_408192_409526.
- Ribose 1-phosphate <-> alpha-D-Ribose 5-phosphate in the cytosol. D-Ribose 1,5-phosphomutase (EC 5.4.2.7, 2.7.5.6), encoded by contig_201_pilon_pilon_936444_935341 or contig_64_pilon_pilon_408192_409526.
- H2O + 4 ATP + 4 Glucose-1-phosphate -> 4 PPi + 4 ADP + glycogen(n-1) in the cytosol. rxn90051_c0 (EC 2.4.1.21), encoded by contig_201_pilon_pilon_715926_717350.

Genes: contig_64_pilon_pilon_408192_409526, contig_201_pilon_pilon_936444_935341, contig_201_pilon_pilon_331457_329898, contig_201_pilon_pilon_715926_717350